1196179.3 (emmamglass/PATHGENN): Chlorocyclohexane and chlorobenzene degradation
Organism: Listeria monocytogenes serotype 1/2a str. 99-6370
9 reactions and 6 genes.
The model file names no subsystems; reactions are grouped by the subsystem or pathway that their identifiers have in BiGG, VMH, KEGG or MetaCyc, so a group may be only a fragment of its pathway.
The model names genes by KEGG entries, such as sphm:G432_21695. These are probably homologs, not this organism's own genes.

- O2 + Quinol → 4-Hydroxymuconic semialdehyde + H+ in the cytosol. rxn03560 (EC 1.13.11.-, 1.13.11.66), encoded by sphm:G432_21695.
- 2,6-Dichlorohydroquinone + H2O + O2 ⇌ Cl- + 2-Chloromaleylacetate + 2 H+ in the cytosol. 26DICHDIOX-RXN (EC 1.13.11.-), encoded by pig:EGT29_02090.
- 3-Chlorocatechol + O2 → 3-Chloro-2-hydroxymuconic semialdehyde + H+ in the cytosol. 3-chlorocatechol:oxygen 1,2-oxidoreductase (decyclizing) (EC 1.13.11.39), encoded by pnp:IJ22_06970.
- 4-Chlorocatechol + O2 → 5-Chloro-2-hydroxymuconic semialdehyde + H+ in the cytosol. rxn03706 (EC 1.13.11.2), encoded by lmn:LM5578_0721.
- trans-4-Carboxymethylenebut-2-en-4-olide + H2O ⇌ Maleylacetate + H+ in the cytosol. 4-carboxymethylenebut-2-en-4-olide lactonohydrolase (EC 3.1.1.45), encoded by chiz:HQ393_15120 or llu:AKJ09_01258.
- 4-Carboxymethylenebut-2-en-4-olide + H2O ⇌ H+ + Maleylacetate in the cytosol. 4-Carboxymethylenebut-2-en-4-olide lactonohydrolase (EC 3.1.1.45), encoded by chiz:HQ393_15120 or llu:AKJ09_01258.
- 2,5-Dichloro-carboxymethylenebut-2-en-4-olide + H2O → 2,5-Dichloro-4-oxohex-2-enedioate + H+ in the cytosol. 4-carboxymethylenebut-2-en-4-olide lactonohydrolase (EC 3.1.1.45), encoded by chiz:HQ393_15120 or llu:AKJ09_01258.
- 2,3,5-Trichlorodienelactone + H2O → 2,3,5-Trichloromaleylacetate + H+ in the cytosol. 2,3,5-trichlorodienelactone lactonohydrolase (EC 3.1.1.45), encoded by chiz:HQ393_15120 or llu:AKJ09_01258.
- Protoanemonin + H2O ⇌ cis-Acetylacrylate + H+ in the cytosol. Protoanemonin lactonohydrolase (EC 3.1.1.45), encoded by chiz:HQ393_15120 or llu:AKJ09_01258.